partial TCA cycle (obligate autotrophs) in an organism or community that the file does not name
Subsystem of Cecum.out.p_ctg.gfa.seq.fa.len.circular.fa.152 (ParkinsonLab/ChickenGIT_modeling), a genome-scale metabolic model of an organism or community that the file does not name. It holds 14 reactions and 2 genes.

reaction | equation | compartment | EC | gene rule | PMID
citrate hydroxymutase | Citrate <=> Isocitrate | cytosol | 4.2.1.3, 4.2.1.4 | Cecum_out_p_ctg_gfa_seq_fa_len_circular__304703_306814 | -
Isocitrate:NADP+ oxidoreductase (decarboxylating) | NADP + Isocitrate => CO2 + NADPH + 2-Oxoglutarate | cytosol | 1.1.1.42 | Cecum_out_p_ctg_gfa_seq_fa_len_circular__712575_711379 | -
Isocitrate:NADP+ oxidoreductase (decarboxylating) | NADP + Isocitrate <=> H+ + NADPH + Oxalosuccinate | cytosol | 1.1.1.42 | Cecum_out_p_ctg_gfa_seq_fa_len_circular__712575_711379 | -
oxalosuccinate carboxy-lyase (2-oxoglutarate-forming) | H+ + Oxalosuccinate => CO2 + 2-Oxoglutarate | cytosol | 1.1.1.42 | Cecum_out_p_ctg_gfa_seq_fa_len_circular__712575_711379 | -
Isocitrate:NADP+ oxidoreductase | NADP + D-threo-Isocitric acid <=> H+ + NADPH + Oxalosuccinate | cytosol | 1.1.1.42 | Cecum_out_p_ctg_gfa_seq_fa_len_circular__712575_711379 | -
Isocitrate:NADP+ oxidoreductase | NADP + D-erythro-Isocitric acid <=> H+ + NADPH + Oxalosuccinate | cytosol | 1.1.1.42 | Cecum_out_p_ctg_gfa_seq_fa_len_circular__712575_711379 | -
isocitrate hydro-lyase (cis-aconitate-forming) | Isocitrate <=> H2O + cis-Aconitate | cytosol | 4.2.1.3, 4.2.1.4 | Cecum_out_p_ctg_gfa_seq_fa_len_circular__304703_306814 | -
citrate hydro-lyase (cis-aconitate-forming) | Citrate <=> H2O + cis-Aconitate | cytosol | 4.2.1.3, 4.2.1.4 | Cecum_out_p_ctg_gfa_seq_fa_len_circular__304703_306814 | -
isocitrate hydro-lyase (cis-aconitate-forming) | D-threo-Isocitric acid <=> H2O + cis-Aconitate | cytosol | 4.2.1.3, 4.2.1.4 | Cecum_out_p_ctg_gfa_seq_fa_len_circular__304703_306814 | -
isocitrate hydro-lyase (cis-aconitate-forming) | D-erythro-Isocitric acid <=> H2O + cis-Aconitate | cytosol | 4.2.1.3, 4.2.1.4 | Cecum_out_p_ctg_gfa_seq_fa_len_circular__304703_306814 | -
citrate hydroxymutase | Citrate <=> D-threo-Isocitric acid | cytosol | 4.2.1.3, 4.2.1.4 | Cecum_out_p_ctg_gfa_seq_fa_len_circular__304703_306814 | -
Isocitrate:NADP+ oxidoreductase (decarboxylating) | NADP + D-threo-Isocitric acid => CO2 + NADPH + 2-Oxoglutarate | cytosol | 1.1.1.42 | Cecum_out_p_ctg_gfa_seq_fa_len_circular__712575_711379 | -
citrate hydroxymutase | Citrate <=> D-erythro-Isocitric acid | cytosol | 4.2.1.3, 4.2.1.4 | Cecum_out_p_ctg_gfa_seq_fa_len_circular__304703_306814 | -
Isocitrate:NADP+ oxidoreductase (decarboxylating) | NADP + D-erythro-Isocitric acid => CO2 + NADPH + 2-Oxoglutarate | cytosol | 1.1.1.42 | Cecum_out_p_ctg_gfa_seq_fa_len_circular__712575_711379 | -

Genes: Cecum_out_p_ctg_gfa_seq_fa_len_circular__712575_711379, Cecum_out_p_ctg_gfa_seq_fa_len_circular__304703_306814